AGORA2 Streptococcus agalactiae STIR CD 28: Folate metabolism
Organism: Streptococcus agalactiae STIR CD 28
29 reactions and 28 genes.

- chorismate + L-glutamine => 4-amino-4-deoxychorismate + L-glutamate in the cytosol. 4-amino-4-deoxychorismate synthase (EC 2.6.1.85), encoded by 1154856.3.1101_21.peg or 1154856.3.993_22.peg.
- 4-amino-4-deoxychorismate => 4-Aminobenzoate + H+ + Pyruvate in the cytosol. 4-aminobenzoate synthase (EC 4.1.3.38), encoded by 1154856.3.993_22.peg.
- 2-Amino-4-hydroxy-6-hydroxymethyl-7,8-dihydropteridine + 4-Aminobenzoate => Dihydropteroate + H2O in the cytosol. dihydropteroate synthase (EC 2.5.1.15), encoded by (WP_000690159.1 or SAG0132_RS111655) or aroA [WP_000772014.1].
- ATP + Dihydropteroate + L-glutamate => ADP + 7,8-Dihydrofolate + H+ + phosphate in the cytosol. dihydrofolate synthase (EC 6.3.2.12), encoded by 1154856.3.1863_11_19.peg.
- 7,8-Dihydrofolate + NADP+ <=> Folate + NADPH in the cytosol. dihydrofolate reductase (EC 1.5.1.3), encoded by QOR44_RS06445 [WP_000166043.1] or SAG0132_RS114015 or WP_000358401.1.
- 7,8-Dihydrofolate + H+ + NADPH <=> NADP+ + 5,6,7,8-Tetrahydrofolate in the cytosol. Dihydrofolate Reductase (EC 1.5.1.3), encoded by 1154856.3.1397_12.peg.
- 5-formyltetrahydrofolate(2-) + L-glutamate <=> H+ + N-Formyl-L-glutamate + 5,6,7,8-Tetrahydrofolate in the cytosol. 5-Formyltetrahydrofolate:L-glutamate N-formiminotransferase, encoded by SAG0132_RS118270 or fmt [WP_000163893.1].
- ATP + L-glutamate + 5,6,7,8-Tetrahydrofolate => ADP + H+ + phosphate + Tetrahydrofolyl-[Glu](2) in the cytosol. TetrahydrofolateL-glutamate gamma-ligase (ADP-forming) (EC 6.3.2.17), encoded by 1154856.3.1863_11_19.peg.
- ATP + Formate + 5,6,7,8-Tetrahydrofolate => 10-Formyltetrahydrofolate + ADP + phosphate in the cytosol. Formate-Tetrahydrofolate Ligase (EC 6.3.2.17), encoded by WP_000845309.1 or SAG0132_RS111375.
- 10-Formyltetrahydrofolate + ATP + 4 L-glutamate => 10-formyltetrahydrofolate-[Glu](5) + ADP + 3 H2O + H+ + phosphate in the cytosol. Folylpolyglutamate Synthetase (10Fthf) (EC 6.3.2.17), encoded by SAG0132_RS111665 and (WP_000222122.1 or SAG0132_RS111665).
- H2O + 5,10-Methenyltetrahydrofolate <=> 10-Formyltetrahydrofolate + H+ in the cytosol. Methenyltetrahydrofolate Cyclohydrolase (EC 3.5.4.9), encoded by (WP_000845309.1 or SAG0132_RS111375) or (SAG0132_RS115025 and SAG0132_RS115025).
- 5-Formiminotetrahydrofolate + L-glutamate <=> N-Formimidoyl-L-glutamate + H+ + 5,6,7,8-Tetrahydrofolate in the cytosol. Glutamate formiminotransferase (EC 2.1.2.5) @ Glutamate formyltransferase, encoded by SAG0132_RS118270 or fmt [WP_000163893.1].
- Glycine + NAD+ + 5,6,7,8-Tetrahydrofolate => CO2 + 5,10-Methylenetetrahydrofolate + NADH + Ammonium in the cytosol. Glycine Cleavage System (EC 2.1.2.10), encoded by SAG0132_RS111780 or WP_000685111.1.
- 5-Methyltetrahydrofolate + NADP+ <=> 2 H+ + 5,10-Methylenetetrahydrofolate + NADPH in the cytosol. methylenetetrahydrofolate reductase NADPH2 (EC 1.5.1.20), encoded by SAG0132_RS114430.
- 5,10-Methylenetetrahydrofolate + NADP+ <=> 5,10-Methenyltetrahydrofolate + NADPH in the cytosol. Methylenetetrahydrofolate Dehydrogenase (NADP) (EC 1.5.1.5), encoded by SAG0132_RS115025 and SAG0132_RS115025.
- 5-formyltetrahydrofolate(2-) + H+ <=> H2O + 5,10-Methenyltetrahydrofolate in the cytosol. aminomethyltransferase, encoded by WP_000685111.1 or SAG0132_RS111780.
- N2-Formyl-N1-(5-phospho-D-ribosyl)glycinamide + 2 H+ + 5,6,7,8-Tetrahydrofolate <=> N1-(5-Phospho-D-ribosyl)glycinamide + H2O + 5,10-Methenyltetrahydrofolate in the cytosol. rxn03005, encoded by WP_000685111.1 or SAG0132_RS111780.
- 2-Amino-4-hydroxy-6-hydroxymethyl-7,8-dihydropteridine diphosphate + 4-Aminobenzoate => Dihydropteroate + Diphosphate in the cytosol. dihydropteroate synthase (EC 2.5.1.15), encoded by 1154856.3.1865.peg.
- 7,8-dihydroneopterin 3-triphosphate(4-) + 3 H2O => Dihydroneopterin + 2 H+ + 3 phosphate in the cytosol. alkaline phosphatase (Dihydroneopterin) (EC 3.1.3.1), encoded by QOR44_RS06790 [WP_000721261.1].
- Dihydroneopterin => 2-Amino-4-hydroxy-6-hydroxymethyl-7,8-dihydropteridine + glycolaldehyde in the cytosol. dihydroneopterin aldolase (EC 4.1.2.25), encoded by 1154856.3.1866_7.peg.
- 2-Amino-4-hydroxy-6-hydroxymethyl-7,8-dihydropteridine + ATP => 2-Amino-4-hydroxy-6-hydroxymethyl-7,8-dihydropteridine diphosphate + AMP + H+ in the cytosol. 2-amino-4-hydroxy-6-hydroxymethyldihydropteridine diphosphokinase (EC 2.7.6.3), encoded by 1154856.3.1867.peg.
- meso-2,6-Diaminoheptanedioate + H2O + NADP+ <=> H+ + L-2-Amino-6-oxopimelate + NADPH + Ammonium in the cytosol. Meso-diaminopimelate D-dehydrogenase (EC 1.4.1.16), encoded by WP_000200435.1.
- 7,8-dihydroneopterin 3-triphosphate(4-) + H2O => Dihydroneopterin monophosphate + H+ + Diphosphate in the cytosol. Dihydroneopterin triphosphate pyrophosphatase (EC 3.6.1.-), no gene assigned.
- Dihydroneopterin monophosphate + H2O => Dihydroneopterin + phosphate in the cytosol. Dihydroneopterin monophosphate dephosphorylase (EC 3.6.1.-), no gene assigned.
- 5-formyltetrahydrofolate(2-) + ATP => ADP + 5,10-Methenyltetrahydrofolate + phosphate in the cytosol. 5-Formethyltetrahydrofolate Cyclo-Ligase (EC 6.3.3.2), encoded by SAG0132_RS117685 or WP_000412413.1.
- GTP + H2O => Formamidopyrimidine nucleoside triphosphate in the cytosol. GTP 7, 8-8, 9-Dihydrolase (EC 3.5.4.16), encoded by SAG0132_RS111660.
- Formamidopyrimidine nucleoside triphosphate + H2O => 2,5-Diaminopyrimidine nucleoside triphosphate + Formate + H+ in the cytosol. Formamidopyrimidine Nucleoside Triphosphate 7, 8-8, 9-Dihydrolase (EC 3.5.4.16), encoded by SAG0132_RS111660.
- 2,5-Diaminopyrimidine nucleoside triphosphate => 2,5-Diamino-6-(5-triphosphoryl-3,4-trihydroxy-2-oxopentyl)- amino-4-oxopyrimidine in the cytosol. GTP 7, 8-8, 9-Dihydrolase (EC 3.5.4.16), encoded by SAG0132_RS111660.
- 7,8-dihydroneopterin 3-triphosphate(4-) + H2O => 2,5-Diamino-6-(5-triphosphoryl-3,4-trihydroxy-2-oxopentyl)- amino-4-oxopyrimidine in the cytosol. 2-Amino-4-Hydroxy-6- (Erythro-1, 2, 3-Trihydroxypropyl) Dihydropteridine Triphosphate 7, 8-8, 9-Dihydrolase (EC 3.5.4.16), encoded by SAG0132_RS111660.